Listeria_monocytogenes_SLCC_2540 (opencobra/cobratoolbox), a genome-scale metabolic model of Listeria monocytogenes: subsystems with one or two reactions

- 2-Hydroxymuconate ⇌ 4-Oxalocrotonate in the cytosol. 4-oxalocrotonate tautomerase, encoded by 879089.6.peg.2602.
Subsystem: Benzoate degradation

- L-aspartate(1-) + proton → beta-alanine + carbon dioxide in the cytosol. Aspartate 1-Decarboxylase (EC 4.1.1.11, 4.1.1.15), encoded by 879089.6.peg.1981.
Subsystem: beta-Alanine metabolism

- Biotinyl-5-AMP + Diphosphate → ATP + Biotin + proton in the cytosol. biotin-[acetyl-CoA-carboxylase] ligase, irreversible, encoded by 879089.6.peg.1985.
- Holocarboxylase (biotin covalent bound to Lys residue of apoC) + ATP + Bicarbonate → ADP + Carboxybiotin-carboxyl-carrier protein + proton + hydrogenphosphate in the cytosol. biotin-carboxyl-carrier-protein:carbon-dioxide ligase (ADP-forming), encoded by 879089.6.peg.1407 and 879089.6.peg.1408 and 879089.6.peg.1985 and 879089.6.peg.1985.
Subsystem: Biotin metabolism

- Benzamide + Water → benzoate + Ammonium in the cytosol. Acylamide aminohydrolase, encoded by 879089.6.peg.295.
Subsystem: Aminobenzoate degradation

- 4 proton [cytosol] + Menaquinol 8 [cytosol] + 0.5 O2 [cytosol] → Water [cytosol] + 4 proton [extracellular space] + Menaquinone 8 [cytosol]. Cytochrome oxidase, proton pump (Menaquinol), no gene assigned.
- Water + Diphosphate → proton + 2 hydrogenphosphate in the cytosol. Inorganic Diphosphatase (EC 3.6.1.1), encoded by 879089.6.peg.1528.
Subsystem: Oxidative phosphorylation

- dTTP + D-Glucose 1-phosphate + proton → dTDP-glucose(2-) + Diphosphate in the cytosol. Glucose-1-Phosphate Thymidylyltransferase (EC 2.7.7.24), encoded by 879089.6.peg.1081.
- dTDP-glucose(2-) → dTDP-4-dehydro-6-deoxy-alpha-D-glucose(2-) + Water in the cytosol. DTDPglucose 4, 6-Dehydratase (EC 4.2.1.46), encoded by 879089.6.peg.1083.
Subsystem: Nucleotide sugar metabolism

- hydrogenphosphate + Sucrose ⇌ D-Fructose + D-Glucose 1-phosphate in the cytosol. Glucosyltransferase IV, reversible, encoded by 879089.6.peg.266.
- dTDP-4-dehydro-6-deoxy-L-mannose(2-) + proton + Nicotinamide adenine dinucleotide phosphate - reduced ⇌ dTDP-L-rhamnose + Nicotinamide adenine dinucleotide phosphate in the cytosol. dTDP-4-dehydrorhamnose reductase, reversible, encoded by 879089.6.peg.1084.
Subsystem: Lipopolysaccharide biosynthesis

- L-Glutamyl-tRNA(Glu) + proton + Nicotinamide adenine dinucleotide phosphate - reduced → L-Glutamate 1-semialdehyde + Nicotinamide adenine dinucleotide phosphate + tRNA (Glu) in the cytosol. glutamyl-tRNA reductase (EC 1.2.1.70), encoded by 879089.6.peg.1638.
- ATP + L-glutamate(1-) + tRNA (Glu) → AMP + L-Glutamyl-tRNA(Glu) + Diphosphate in the cytosol. Glutamyl-tRNA synthetase (EC 6.1.1, 6.1.1.17, 6.1.1.24), encoded by 879089.6.peg.245.
Subsystem: tRNA Charging

- GTP + Water → 7,8-dihydroneopterin 3-triphosphate(4-) + Formate + proton in the cytosol. GTP Cyclohydrolase I (EC 3.5.4.16), encoded by 879089.6.peg.2014.
Subsystem: Tetrahydrobiopterin metabolism

- carbon dioxide + Water ⇌ proton + Bicarbonate in the cytosol. Carboxylic Acid Dissociation, no gene assigned.
Subsystem: Miscellaneous

- Water + Isochorismate → 2,3-Dihydro-2,3-dihydroxybenzoate + pyruvate in the cytosol. isochorismatase (EC 3.3.2.1), encoded by 879089.6.peg.633.
Subsystem: Biosynthesis of siderophore group nonribosomal peptides

- ATP + Lipoate ⇌ lipoyl-AMP(1-) + Diphosphate in the cytosol. RE1944 (EC 2.7.7.63, 6.3.1.20), encoded by 879089.6.peg.931 or 879089.6.peg.764.
Subsystem: Lipoate metabolism

- Naphthyl-2-methyl-succinic acid + Succinyl-CoA ⇌ Naphthyl-2-methyl-succinyl-CoA + Succinate in the cytosol. Acetyl-CoA:acetoacetyl-CoA transferase, alpha subunit (EC 2.8.3.8), encoded by 879089.6.peg.2267.
Subsystem: Naphthalene degradation

- Water + Sucrose → D-Fructose + D-glucose in the cytosol. sucrose hydrolyzing enzyme (EC 2.4.1.10, 2.4.1.4, 2.4.1.9), encoded by 879089.6.peg.189.
Subsystem: Plant polysaccharide degradation

- Water + Peptide-L-methionine + Oxidized thioredoxin ⇌ Peptide-L-methionine (R)-S-oxide + Reduced thioredoxin in the cytosol. Peptide-methionine thioredoxin-disulfide S-oxidoreductase, encoded by 879089.6.peg.1941.
Subsystem: Others

- proton + Nicotinamide adenine dinucleotide phosphate - reduced + Oxidized thioredoxin ⇌ Nicotinamide adenine dinucleotide phosphate + Reduced thioredoxin in the cytosol. Thioredoxin reductase (EC 1.8.1.9), encoded by 879089.6.peg.2514 or 879089.6.peg.2043 or 879089.6.peg.2428.
Subsystem: Sulfur metabolism